One subsystem of Citrobacter_youngae_Metacyc (JunGeng/Microbiota-D3), a genome-scale metabolic model of Citrobacter youngae: 4 reactions and 5 genes.

- 2 ATP + L-glutamine + hydrogencarbonate + H2O -> 2 ADP + carbamoyl phosphate + L-glutamate + 2 H+ + phosphate in the system. carbamoyl phosphate synthase;carbamoyl-phosphate synthetase;carbamoyl phosphate synthetase;glutamine-dependent carbamoyl-phosphate synthase;carbamoyl-phosphate synthase (glutamine-hydrolysing) (EC 6.3.5.5), encoded by carB or WP_115643905.1.
- carbamoyl phosphate + L-ornithine <-> L-citrulline + H+ + phosphate in the system. L-ornithine carbamoyltransferase;ornithine carbamoyltransferase, catabolic (EC 2.1.3.3), encoded by argF or argF.
- ATP + L-aspartate + L-citrulline -> AMP + L-arginino-succinate + diphosphate + H+ in the system. arginosuccinate synthetase;argininosuccinate synthase (EC 6.3.4.5), encoded by WP_124022164.1.
- L-arginino-succinate <-> L-arginine + fumarate in the system. argininosuccinate lyase;argininosuccinase (EC 4.3.2.1), encoded by argH.

Genes: WP_124022164.1, argH, carB, WP_115643905.1, argF

Subsystem: L-arginine biosynthesis IV (archaebacteria)